One subsystem of bin_38 (hariszaf/microbetag), a genome-scale metabolic model of an organism or community that the file does not name: 3 reactions and 1 gene.
The model file names no subsystems; reactions are grouped by the subsystem or pathway that their identifiers have in BiGG, VMH, KEGG or MetaCyc, so a group may be only a fragment of its pathway.

- H2O + Mannotetraose => D-Mannose + Mannotriose (beta-1,4) in the cytosol. Mannase, encoded by bin_38_peg_1903.
- H2O + Mannotriose (beta-1,4) => D-Mannose + Mannobiose (beta-1,4) in the cytosol. Mannase, encoded by bin_38_peg_1903.
- H2O + Mannobiose (beta-1,4) => 2 D-Mannose in the cytosol. Mannase, encoded by bin_38_peg_1903.

Subsystem: Mannan Metabolism